Biosynthesis of vancomycin group antibiotics in Clostridium cellulovorans (strain ATCC 35296 / DSM 3052 / OCM 3 / 743B)
Subsystem of Path2Models BMID000000141134, a genome-scale metabolic model of Clostridium cellulovorans (strain ATCC 35296 / DSM 3052 / OCM 3 / 743B). It holds 1 reaction and 2 genes.
The model assigns no subsystems; reactions are grouped by the KEGG pathway of their KEGG reaction, so a group may be only a fragment of its pathway. Arrows are two-way because the pipeline did not curate directions.

reaction | equation | compartment | EC | gene rule | PMID
dTDPglucose 4,6-hydro-lyase | H2O + dTDP-4-dehydro-6-deoxy-alpha-D-glucose ⇌ dTDP-alpha-D-glucose | intracellular | 4.2.1.46 | Clocel_3024 or MetaCyc_GIXD_3107_MONOMER | -

Genes: Clocel_3024, MetaCyc_GIXD_3107_MONOMER